1235829.3 (emmamglass/PATHGENN): Fatty Acid Degradation
Organism: Streptococcus pyogenes A20
3 reactions and 7 genes.
The model file names no subsystems; reactions are grouped by the subsystem or pathway that their identifiers have in BiGG, VMH, KEGG or MetaCyc, so a group may be only a fragment of its pathway.
Gene identifiers with a prefix, such as spz:M5005_Spy0039, appear to be sequence matches in KEGG and can belong to other species.

1. primary_alcohol:NAD+ oxidoreductase, EC 1.1.1.1, 1.1.1.71
   1-Alcohol + NAD <=> RCHO + NADH + H+  (cytosol)
   Genes: spz:M5005_Spy0039 or std:SPPN_10495 or spy:SPy_0044

2. Probable Enoyl-Coa Hydratase/Isomerase, EC 4.2.1.-, 4.2.1.17, 4.2.1.55
   Crotonyl-CoA + H2O <=> (S)-3-Hydroxybutyryl-CoA  (cytosol)
   Genes: dex:HWD60_13890

3. Acetyl-Coa C-Acyltransferase, Putative / 3-Ketoacyl-Coa Thiolase, Putative, EC 2.3.1.9
   2 Acetyl-CoA <=> CoA + Acetoacetyl-CoA  (cytosol)
   Genes: spy:SPy_0524 or spy:SPy_0140 or spy:SPy_1637

Genes: spz:M5005_Spy0039, std:SPPN_10495, spy:SPy_0044, dex:HWD60_13890, spy:SPy_0524, spy:SPy_0140, spy:SPy_1637